Amino sugar and nucleotide sugar metabolism - Yersinia pestis Harbin35
KEGG pathway ypj00520
Organism: Yersinia pestis Harbin35 (Prokaryotes > Bacteria > Enterobacteria > Yersinia)
The steps and any description are KEGG's general ones. This genome's genes are matched to them by orthology.
Class: Metabolism > Glycan biosynthesis and metabolism

UDP-MurNAc biosynthesis, Fru-6P => UDP-MurNAc (module M00995, complete in this genome)
1. D-Fructose 6-phosphate => D-Glucosamine 6-phosphate. L-Glutamine + D-Fructose 6-phosphate <=> L-Glutamate + D-Glucosamine 6-phosphate (R00768, EC 2.6.1.16). Catalysed by glutamine---fructose-6-phosphate transaminase (isomerizing): glmS (CH55_2800).
2. D-Glucosamine 6-phosphate <=> alpha-D-Glucosamine 1-phosphate. alpha-D-Glucosamine 1-phosphate <=> D-Glucosamine 6-phosphate (R02060, EC 5.4.2.10). Catalysed by phosphoglucosamine mutase: glmM (CH55_3336).
3. alpha-D-Glucosamine 1-phosphate => N-Acetyl-alpha-D-glucosamine 1-phosphate. Acetyl-CoA + alpha-D-Glucosamine 1-phosphate <=> CoA + N-Acetyl-alpha-D-glucosamine 1-phosphate (R05332, EC 2.3.1.157). Catalysed by bifunctional UDP-N-acetylglucosamine pyrophosphorylase / glucosamine-1-phosphate N-acetyltransferase: glmU (CH55_2801).
4. N-Acetyl-alpha-D-glucosamine 1-phosphate => UDP-N-acetyl-alpha-D-glucosamine. UTP + N-Acetyl-alpha-D-glucosamine 1-phosphate <=> Diphosphate + UDP-N-acetyl-alpha-D-glucosamine (R00416, EC 2.7.7.23). Catalysed by bifunctional UDP-N-acetylglucosamine pyrophosphorylase / glucosamine-1-phosphate N-acetyltransferase: glmU.
5. UDP-N-acetyl-alpha-D-glucosamine => UDP-N-acetyl-3-(1-carboxyvinyl)-D-glucosamine. Phosphoenolpyruvate + UDP-N-acetyl-alpha-D-glucosamine <=> UDP-N-acetyl-3-(1-carboxyvinyl)-D-glucosamine + Orthophosphate (R00660, EC 2.5.1.7). Catalysed by UDP-N-acetylglucosamine 1-carboxyvinyltransferase: murA (CH55_2481).
6. UDP-N-acetyl-3-(1-carboxyvinyl)-D-glucosamine => UDP-N-acetylmuramate. UDP-N-acetylmuramate + NAD+ <=> UDP-N-acetyl-3-(1-carboxyvinyl)-D-glucosamine + NADH + H+ (R03191, EC 1.3.1.98). Catalysed by UDP-N-acetylmuramate dehydrogenase: murB (CH55_3261). Alternatively: UDP-N-acetylmuramate + NADP+ <=> UDP-N-acetyl-3-(1-carboxyvinyl)-D-glucosamine + NADPH + H+ (R03192, EC 1.3.1.98). Catalysed by UDP-N-acetylmuramate dehydrogenase: murB.

UDP-Glc biosynthesis, Glc => UDP-Glc (module M00549, complete in this genome)
1. alpha-D-Glucose => alpha-D-Glucose 6-phosphate. ATP + alpha-D-Glucose <=> ADP + alpha-D-Glucose 6-phosphate (R01786, EC 2.7.1.2). Catalysed by glucokinase: glk (CH55_4102).
2. alpha-D-Glucose 6-phosphate <=> D-Glucose 1-phosphate. D-Glucose 1-phosphate <=> alpha-D-Glucose 6-phosphate (R00959, EC 5.4.2.2). Catalysed by phosphoglucomutase: pgm (CH55_1485).
3. D-Glucose 1-phosphate <=> UDP-glucose. UTP + D-Glucose 1-phosphate <=> Diphosphate + UDP-glucose (R00289, EC 2.7.7.9). Catalysed by UTP--glucose-1-phosphate uridylyltransferase: galU (CH55_998), galU (CH55_999).

GDP-Man biosynthesis, Fru-6P => GDP-Man (module M01000, complete in this genome)
1. D-Fructose 6-phosphate <=> D-Mannose 6-phosphate. D-Mannose 6-phosphate <=> D-Fructose 6-phosphate (R00772, EC 5.3.1.8). Catalysed by mannose-6-phosphate isomerase: manA (CH55_353).
2. D-Mannose 6-phosphate <=> D-Mannose 1-phosphate (R01818, EC 5.4.2.8). Catalysed by phosphomannomutase: CH55_130, CH55_1676.
3. D-Mannose 1-phosphate <=> GDP-mannose. GTP + D-Mannose 1-phosphate <=> Diphosphate + GDP-mannose (R00885, EC 2.7.7.13). Catalysed by mannose-1-phosphate guanylyltransferase: CH55_1678.

UDP-Gal biosynthesis, Gal => UDP-Gal (module M00554, complete in this genome)
1. alpha-D-Galactose => alpha-D-Galactose 1-phosphate. ATP + alpha-D-Galactose <=> ADP + alpha-D-Galactose 1-phosphate (R01092, EC 2.7.1.6). Catalysed by galactokinase: galK (CH55_3897).
2. alpha-D-Galactose 1-phosphate <=> UDP-alpha-D-galactose. UDP-glucose + alpha-D-Galactose 1-phosphate <=> D-Glucose 1-phosphate + UDP-alpha-D-galactose (R00955, EC 2.7.7.12). Catalysed by UDPglucose--hexose-1-phosphate uridylyltransferase: galT (CH55_3898).

Further reactions
1,6-Anhydro-N-acetyl-beta-muramate => N-Acetylmuramic acid 6-phosphate. ATP + 1,6-Anhydro-N-acetyl-beta-muramate + H2O <=> ADP + N-Acetylmuramic acid 6-phosphate (R12755, EC 2.7.1.170). Catalysed by anhydro-N-acetylmuramic acid kinase: CH55_446.
UDP-glucose => UDP-glucuronate. UDP-glucose + H2O + 2 NAD+ <=> UDP-glucuronate + 2 NADH + 2 H+ (R00286, EC 1.1.1.22). Catalysed by UDPglucose 6-dehydrogenase: CH55_562.
N-Acetyl-D-glucosamine => N-Acetyl-D-glucosamine 6-phosphate. ATP + N-Acetyl-D-glucosamine <=> ADP + N-Acetyl-D-glucosamine 6-phosphate (R01201, EC 2.7.1.59). Catalysed by N-acetylglucosamine kinase: CH55_204.
UDP-glucose <=> UDP-alpha-D-galactose (R00291, EC 5.1.3.2). Catalysed by UDP-glucose 4-epimerase: galE (CH55_3899).
D-Glucosamine 6-phosphate => D-Fructose 6-phosphate. D-Glucosamine 6-phosphate + H2O <=> D-Fructose 6-phosphate + Ammonia (R00765, EC 3.5.99.6). Catalysed by glucosamine-6-phosphate deaminase: nagB (CH55_1543).
UDP-N-acetyl-alpha-D-glucosamine <=> UDP-N-acetyl-D-mannosamine (R00420, EC 5.1.3.14). Catalysed by UDP-N-acetylglucosamine 2-epimerase (non-hydrolysing): CH55_3146.
N-Acetyl-D-mannosamine => N-Acetyl-D-mannosamine 6-phosphate. ATP + N-Acetyl-D-mannosamine <=> ADP + N-Acetyl-D-mannosamine 6-phosphate (R02705, EC 2.7.1.60). Catalysed by N-acylmannosamine kinase: nanK (CH55_4050).
N-Acetyl-D-mannosamine 6-phosphate <=> N-Acetyl-D-glucosamine 6-phosphate. N-Acetyl-D-glucosamine 6-phosphate <=> N-Acetyl-D-mannosamine 6-phosphate (R02087, EC 5.1.3.9). Catalysed by N-acylglucosamine-6-phosphate 2-epimerase: CH55_4048.
N-Acetyl-D-glucosamine 6-phosphate => D-Glucosamine 6-phosphate. N-Acetyl-D-glucosamine 6-phosphate + H2O <=> D-Glucosamine 6-phosphate + Acetate (R02059, EC 3.5.1.25). Catalysed by N-acetylglucosamine-6-phosphate deacetylase: nagA (CH55_1544).
N-Acetyl-D-glucosamine => N-Acetyl-D-glucosamine 6-phosphate. Protein N(pi)-phospho-L-histidine + N-Acetyl-D-glucosamine <=> Protein histidine + N-Acetyl-D-glucosamine 6-phosphate (R05199, EC 2.7.1.193). Catalysed by sugar PTS system EIIA component: crr (CH55_4078); N-acetylglucosamine PTS system EIICBA or EIICB component: nagE (CH55_1542).
Chitobiose => N-Acetyl-D-glucosamine. Chitobiose + H2O <=> 2 N-Acetyl-D-glucosamine (R00022, EC 3.2.1.52). Catalysed by beta-N-acetylhexosaminidase: nagZ (CH55_192); hexosaminidase: chb (CH55_1537).
N-Acetylmuramic acid 6-phosphate <=> N-Acetyl-D-glucosamine 6-phosphate. (R)-Lactate + N-Acetyl-D-glucosamine 6-phosphate <=> N-Acetylmuramic acid 6-phosphate + H2O (R08555, EC 4.2.1.126). Catalysed by N-acetylmuramic acid 6-phosphate etherase: murQ (CH55_1440).
N-Acetylmuramate => N-Acetylmuramic acid 6-phosphate. N-Acetylmuramate + Protein N(pi)-phospho-L-histidine <=> N-Acetylmuramic acid 6-phosphate + Protein histidine (R08559, EC 2.7.1.192). Catalysed by sugar PTS system EIIA component: crr.
alpha-D-Glucose 6-phosphate <=> beta-D-Fructose 6-phosphate (R02740, EC 5.3.1.9). Catalysed by glucose-6-phosphate isomerase: pgi (CH55_2842).
alpha-D-Glucose 6-phosphate <=> D-Fructose 6-phosphate (R13199, EC 5.3.1.9). Catalysed by glucose-6-phosphate isomerase: pgi.
D-Glucose 1-phosphate <=> ADP-glucose. ATP + D-Glucose 1-phosphate <=> Diphosphate + ADP-glucose (R00948, EC 2.7.7.27). Catalysed by glucose-1-phosphate adenylyltransferase: glgC (CH55_2619).
D-Glucose 1-phosphate <=> CDP-glucose. CTP + D-Glucose 1-phosphate <=> Diphosphate + CDP-glucose (R00956, EC 2.7.7.33). Catalysed by glucose-1-phosphate cytidylyltransferase: rfbF (CH55_1693).
D-Glucose 1-phosphate => dTDP-glucose. dTTP + D-Glucose 1-phosphate <=> Diphosphate + dTDP-glucose (R02328, EC 2.7.7.24). Catalysed by glucose-1-phosphate thymidylyltransferase: rfbA (CH55_3149).
D-Mannose => D-Mannose 6-phosphate. Protein N(pi)-phospho-L-histidine + D-Mannose <=> Protein histidine + D-Mannose 6-phosphate (R02630, EC 2.7.1.191). Catalysed by mannose PTS system EIIAB component: manX (CH55_920); mannose PTS system EIIC component: CH55_921; mannose PTS system EIID component: CH55_922.
D-Fructose => D-Fructose 6-phosphate. ATP + D-Fructose <=> ADP + D-Fructose 6-phosphate (R00760, EC 2.7.1.4). Catalysed by fructokinase: CH55_1783.
D-Glucose => alpha-D-Glucose 6-phosphate. Protein N(pi)-phospho-L-histidine + D-Glucose <=> Protein histidine + alpha-D-Glucose 6-phosphate (R02738, EC 2.7.1.199). Catalysed by sugar PTS system EIIA component: crr; glucose PTS system EIICB or EIICBA component: ptsG (CH55_184).
N-Acetyl-D-galactosamine => N-Acetyl-D-galactosamine 6-phosphate. N-Acetyl-D-galactosamine + Protein N(pi)-phospho-L-histidine <=> N-Acetyl-D-galactosamine 6-phosphate + Protein histidine (R08366, EC 2.7.1.-). Catalysed by N-acetylgalactosamine PTS system EIIA component: CH55_3705; N-acetylgalactosamine PTS system EIIB component: CH55_3708; N-acetylgalactosamine PTS system EIIC component: CH55_3707; N-acetylgalactosamine PTS system EIID component: CH55_3706.
N-Acetyl-D-galactosamine 6-phosphate => D-Galactosamine 6-phosphate. N-Acetyl-D-galactosamine 6-phosphate + H2O <=> D-Galactosamine 6-phosphate + Acetate (R05168, EC 3.5.1.-). Catalysed by N-acetylgalactosamine-6-phosphate deacetylase: nagA (CH55_3704).
D-Galactosamine => D-Galactosamine 6-phosphate. D-Galactosamine + Protein N(pi)-phospho-L-histidine <=> D-Galactosamine 6-phosphate + Protein histidine (R08367, EC 2.7.1.-). Catalysed by N-acetylgalactosamine PTS system EIIA component: CH55_3705.

Modules complete in this genome
UDP-Glc biosynthesis, Glc => UDP-Glc (M00549)
UDP-Gal biosynthesis, Gal => UDP-Gal (M00554)
UDP-GlcNAc biosynthesis, prokaryotes, Fru-6P => UDP-GlcNAc (M00909)
UDP-MurNAc biosynthesis, Fru-6P => UDP-MurNAc (M00995)
GDP-Man biosynthesis, Fru-6P => GDP-Man (M01000)
